Path2Models BMID000000142051: Glycerophospholipid metabolism
Organism: Chlamydia psittaci GR9
9 reactions and 10 genes.
The model assigns no subsystems; reactions are grouped by the KEGG pathway of their KEGG reaction, so a group may be only a fragment of its pathway. Arrows are two-way because the pipeline did not curate directions.

1. CDP-diacylglycerol:L-serine 3-phosphatidyltransferase (MNXR58187_i), EC 2.7.8.8
   H(+) + CMP + 3-sn-phosphatidyl-L-serine ⇌ a CDP-diacylglycerol + L-serine  (intracellular)
   Genes: B598_0828

2. CTP:phosphatidate cytidyltransferase (MNXR5890_i), EC 2.7.7.41
   H(+) + diphosphate(3-) + a CDP-diacylglycerol ⇌ H(+) + a 1,2-diacylglycerol-3-phosphate + CTP(3-)  (intracellular)
   Genes: B598_0197

3. acyl-CoA:1-acyl-sn-glycerol-3-phosphate 2-O-acyltransferase (MNXR7806_i), EC 2.3.1.51
   a 1,2-diacylglycerol-3-phosphate + CoA ⇌ 1-acyl-sn-glycerol 3-phosphate + acyl-CoA  (intracellular)
   Genes: B598_0195 or B598_0899

4. acyl-CoA:sn-glycerol-3-phosphate 1-O-acyltransferase (MNXR6027_i), EC 2.3.1.15
   CoA + 1-acyl-sn-glycerol 3-phosphate ⇌ acyl-CoA + sn-glycerol 3-phosphate(2-)  (intracellular)
   Genes: B598_0861 or B598_0865

5. sn-Glycerol-3-phosphate:NAD+ 2-oxidoreductase (MNXR2438_i), EC 1.1.1.261, 1.1.1.8, 1.1.1.94
   H(+) + NADH(2-) + glycerone phosphate ⇌ sn-glycerol 3-phosphate(2-) + NAD(+)  (intracellular)
   Genes: B598_0977

6. sn-Glycerol-3-phosphate:NADP+ 2-oxidoreductase (MNXR2439_i), EC 1.1.1.261, 1.1.1.94
   H(+) + NADPH + glycerone phosphate ⇌ NADP(+) + sn-glycerol 3-phosphate(2-)  (intracellular)
   Genes: B598_0977

7. CDP-diacylglycerol:sn-glycerol-3-phosphate 3-phosphatidyltransferase (MNXR1099_i), EC 2.7.8.5
   H(+) + CMP + 3-(3-sn-phosphatidyl)-sn-glycerol 1-phosphate ⇌ a CDP-diacylglycerol + sn-glycerol 3-phosphate(2-)  (intracellular)
   Genes: B598_0143 or B598_0878

8. L-1-phosphatidylethanolamine:L-serine phosphatidyltransferase (MNXR57369_i), EC 2.7.8.29
   ethanolamine + 3-sn-phosphatidyl-L-serine ⇌ sn-glycero-3-phosphoethanolamine zwitterion + L-serine  (intracellular)
   Genes: B598_0994

9. Phsophatidyl-L-serine carboxy-lyase (MNXR56304_i), EC 4.1.1.65
   H(+) + 3-sn-phosphatidyl-L-serine ⇌ CO(2) + sn-glycero-3-phosphoethanolamine zwitterion  (intracellular)
   Genes: B598_0994